Amino acids and related molecules in an organism or community that the file does not name
Subsystem of lane122s000601_bin.8.s (franciscozorrilla/soil_auxo), a genome-scale metabolic model of an organism or community that the file does not name. It holds 8 reactions and 6 genes.
The model file names no subsystems; reactions are grouped by the subsystem or pathway that their identifiers have in BiGG, VMH, KEGG or MetaCyc, so a group may be only a fragment of its pathway.

1. Dihydroxy acid dehydratase  2 3 dihydroxy 3 methylpentanoate
   (R)-2,3-Dihydroxy-3-methylpentanoate → R 2 Oxo 3 methylpentanoate + H2O  (cytosol)
   Genes: NODE_173_length_2079_cov_1_272727_4

2. Isoleucine dehydrogenase, EC 1.4.1.20, 1.4.1.9
   H2O + L-Isoleucine + NAD+ ⇌ R 2 Oxo 3 methylpentanoate + H+ + NADH + Ammonium  (cytosol)

3. 3 hydroxyisobutyrate dehydrogenase
   3-Hydroxy-2-methylpropanoate + NAD+ → 2-Methyl-3-oxopropanoate + H+ + NADH  (cytosol)
   Genes: NODE_285_length_1393_cov_1_262158_1

4. Imidazole glycerol 3 phosphate synthase, EC 2.4.2.-, 4.1.3.-
   L-Glutamine + 5-[(5-phospho-1-deoxyribulos-1-ylamino)methylideneamino]-1-(5-phosphoribosyl)imidazole-4-carboxamide → 5-Amino-1-(5-Phospho-D-ribosyl)imidazole-4-carboxamide + D-erythro-1-(Imidazol-4-yl)glycerol 3-phosphate + L-Glutamate + H+  (cytosol)
   Genes: NODE_25_length_4806_cov_0_812434_4

5. Imidazoleglycerol phosphate dehydratase, EC 4.2.1.19
   D-erythro-1-(Imidazol-4-yl)glycerol 3-phosphate → H2O + 3-(Imidazol-4-yl)-2-oxopropyl phosphate  (cytosol)
   Genes: NODE_25_length_4806_cov_0_812434_1

6. Histidinol phosphate transaminase, EC 2.6.1.9
   L-Glutamate + 3-(Imidazol-4-yl)-2-oxopropyl phosphate ⇌ 2-Oxoglutarate + L-Histidinol phosphate  (cytosol)
   Genes: NODE_124_length_2522_cov_1_224131_3

7. Phosphoribosyl AMP cyclohydrolase, EC 3.5.4.19
   H2O + 1-(5-Phosphoribosyl)-AMP → 1-(5-Phosphoribosyl)-5-[(5-phosphoribosylamino)methylideneamino]imidazole-4-carboxamide  (cytosol)
   Genes: NODE_60_length_3442_cov_1_386627_2

8. Sulfinoalanine decarboxylase, EC 4.1.1.15, 4.1.1.29
   L-Cysteate + H+ → CO2 + Taurine  (cytosol)

Genes: NODE_173_length_2079_cov_1_272727_4, NODE_285_length_1393_cov_1_262158_1, NODE_124_length_2522_cov_1_224131_3, NODE_25_length_4806_cov_0_812434_4, NODE_25_length_4806_cov_0_812434_1, NODE_60_length_3442_cov_1_386627_2